Fatty Acid Degradation in an organism or community that the file does not name
Subsystem of P1_C10 (Mvgnu/glyclact), a genome-scale metabolic model of an organism or community that the file does not name. It holds 3 reactions and 1 gene.
The model file names no subsystems; reactions are grouped by the subsystem or pathway that their identifiers have in BiGG, VMH, KEGG or MetaCyc, so a group may be only a fragment of its pathway.

1. Acyl-CoA dehydrogenase (hexanoyl-CoA) (ACOAD2), EC 1.3.1.44
   H+ + Trans-Hex-2-enoyl-CoA + NADH <-> Hexanoyl-CoA (n-C6:0CoA) + NAD+  (cytosol)
   Genes: NLLLEJLF_01961
   MetaNetX MNXR95308

2. Acyl-CoA dehydrogenase (octanoyl-CoA) (ACOAD3), EC 1.3.99.3
   NAD+ + Octanoyl-CoA (n-C8:0CoA) <-> H+ + NADH + Trans-Oct-2-enoyl-CoA  (cytosol)
   Genes: NLLLEJLF_01961
   MetaNetX MNXR95310

3. Acyl-CoA dehydrogenase (tetradecanoyl-CoA) (ACOAD6), EC 1.3.99.3
   NAD+ + Tetradecanoyl-CoA (n-C14:0CoA) <-> H+ + NADH + Trans-Tetradec-2-enoyl-CoA  (cytosol)
   Genes: NLLLEJLF_01961
   MetaNetX MNXR95315